AGORA2 Capnocytophaga sp oral taxon 336 str F0502: Terpenoid backbone biosynthesis
Organism: Capnocytophaga sp oral taxon 336 str F0502
10 reactions and 1 gene.

reaction | equation | compartment | EC | gene rule | PMID
1-deoxy-D-xylulose 5-phosphate synthase | Glyceraldehyde 3-phosphate + proton + Pyruvate => Carbon dioxide + 1-deoxy-D-xylulose 5-phosphate | cytosol | 4.1.3.37 | HMPREF1528_RS10490 | -
1-deoxy-D-xylulose reductoisomerase | 1-deoxy-D-xylulose 5-phosphate + proton + Nicotinamide adenine dinucleotide phosphate - reduced => 2-C-methyl-D-erythritol 4-phosphate + Nicotinamide adenine dinucleotide phosphate | cytosol | 1.1.1.267 | - | -
2-C-methyl-D-erythritol 4-phosphate cytidylyltransferase | 2-C-methyl-D-erythritol 4-phosphate + CTP + proton => 4-(cytidine 5-diphospho)-2-C-methyl-D-erythritol + Diphosphate | cytosol | 2.7.7.60 | - | -
4-(cytidine 5-diphospho)-2-C-methyl-D-erythritol kinase | 4-(cytidine 5-diphospho)-2-C-methyl-D-erythritol + ATP => 2-phospho-4-(cytidine 5-diphospho)-2-C-methyl-D-erythritol + ADP + proton | cytosol | 2.7.1.148 | - | -
2-C-methyl-D-erythritol 2,4-cyclodiphosphate synthase | 2-phospho-4-(cytidine 5-diphospho)-2-C-methyl-D-erythritol => 2-C-methyl-D-erythritol 2,4-cyclodiphosphate + CMP | cytosol | 4.6.1.12 | - | -
2C-methyl-D-erythritol 2,4 cyclodiphosphate dehydratase | 2-C-methyl-D-erythritol 2,4-cyclodiphosphate + Nicotinamide adenine dinucleotide - reduced => 1-hydroxy-2-methyl-2-(E)-butenyl 4-diphosphate + Water + Nicotinamide adenine dinucleotide | cytosol | 1.17.7.1 | - | -
1-hydroxy-2-methyl-2-(E)-butenyl 4-diphosphate reductase (dmpp) | 1-hydroxy-2-methyl-2-(E)-butenyl 4-diphosphate + proton + Nicotinamide adenine dinucleotide - reduced => Dimethylallyl diphosphate + Water + Nicotinamide adenine dinucleotide | cytosol | 1.17.1.2 | - | -
Hexaprenyl-pyrophosphate-synthase | Farnesyl diphosphate + 3 Isopentenyl diphosphate => all-trans-Hexaprenyl diphosphate + 3 Diphosphate | cytosol | 2.5.1.83 | - | -
trans-hexaprenyltranstransferase | all-trans-Hexaprenyl diphosphate + Isopentenyl diphosphate => all-trans-Heptaprenyl diphosphate + Diphosphate | cytosol | 2.5.1.30 | - | -
all-trans-Heptaprenyltransferase | all-trans-Heptaprenyl diphosphate + Isopentenyl diphosphate => all-trans-Octaprenyl diphosphate + Diphosphate | cytosol | 2.5.1.90 | - | -